Path2Models BMID000000141426: Tyrosine metabolism
Organism: Shewanella denitrificans (strain OS217 / ATCC BAA-1090 / DSM 15013)
17 reactions and 22 genes.
The model assigns no subsystems; reactions are grouped by the KEGG pathway of their KEGG reaction, so a group may be only a fragment of its pathway. Arrows are two-way because the pipeline did not curate directions.

- 2 H(+) + succinate(2-) + NADPH <-> 4-oxobutanoate + H2O + NADP(+) in the intracellular. Succinate-semialdehyde:NADP+ oxidoreductase (EC 1.2.1.16, 1.2.1.79), encoded by Sden_0909 or MetaCyc_GHKQ_941_MONOMER.
- 2 H(+) + NADH(2-) + succinate(2-) <-> 4-oxobutanoate + H2O + NAD(+) in the intracellular. Succinate-semialdehyde:NAD+ oxidoreductase (EC 1.2.1.16, 1.2.1.24), encoded by Sden_0909.
- 3,4-dihydroxyphenylethyleneglycol + NAD(+) <-> H(+) + NADH(2-) + 3,4-dihydroxymandelaldehyde in the intracellular. 3,4-dihydroxyphenylethyleneglycol:NAD+ oxidoreductase (EC 1.1.1.1), encoded by Sden_2000 or Sden_2578 or Sden_3767 or MetaCyc_GHKQ_2073_MONOMER.
- H(+) + H(+) + NADH(2-) + 3,4-dihydroxymandelate <-> 3,4-dihydroxymandelaldehyde + H2O + NAD(+) in the intracellular. 3,4-Dihydroxymandelaldehyde:NAD+ oxidoreductase (EC 1.2.1.3, 1.2.1.5), encoded by MetaCyc_GHKQ_2417_MONOMER or MetaCyc_GHKQ_3143_MONOMER.
- 2 H(+) + NADH(2-) + (3,4-dihydroxyphenyl)acetate <-> 3,4-dihydroxyphenylacetaldehyde + H2O + NAD(+) in the intracellular. 3,4-Dihydroxyphenylacetaldehyde:NAD+ oxidoreductase (EC 1.2.1.29, 1.2.1.3, 1.2.1.5), encoded by MetaCyc_GHKQ_2417_MONOMER or MetaCyc_GHKQ_3143_MONOMER.
- 2 H(+) + NADH(2-) + vanillylmandelate <-> 3-methoxy-4-hydroxyphenylglycolaldehyde + H2O + NAD(+) in the intracellular. 3-Methoxy-4-hydroxyphenylglycolaldehyde:NAD+ oxidoreductase (EC 1.2.1.3, 1.2.1.5), encoded by MetaCyc_GHKQ_2417_MONOMER or MetaCyc_GHKQ_3143_MONOMER.
- H(+) + NADH(2-) + (4-hydroxyphenyl)acetaldehyde <-> 2-(4-hydroxyphenyl)ethanol + NAD(+) in the intracellular. 4-Hydroxyphenylethanol:NAD+ oxidoreductase (EC 1.1.1.1, 1.1.1.90), encoded by MetaCyc_GHKQ_2073_MONOMER.
- 4-oxobutanoate + pyruvate <-> 4-hydroxy-2-ketopimelate in the intracellular. 4-hydroxy-2-oxo-heptandioate succinate semialdehyde-lyase (pyruvate-forming) (EC 4.1.2.-, 4.1.2.n4), encoded by Sden_0585.
- 3-maleylpyruvate <-> 3-fumarylpyruvate in the intracellular. 3-Maleylpyruvate cis-trans-isomerase (EC 5.2.1.2, 5.2.1.4), encoded by Sden_2591.
- H(+) + 4-maleylacetoacetate <-> homogentisate + dioxygen in the intracellular. Homogentisate:oxygen 1,2-oxidoreductase (decyclizing) (EC 1.13.11.5), encoded by Sden_2162 or MetaCyc_GHKQ_2238_MONOMER.
- CO(2) + homogentisate <-> 3-(4-hydroxyphenyl)pyruvate + dioxygen in the intracellular. 4-Hydroxyphenylpyruvate:oxygen oxidoreductase (hydroxylating,decarboxylating) (EC 1.13.11.27), encoded by Sden_2163 or MetaCyc_GHKQ_2239_MONOMER.
- 2-oxoglutarate + L-tyrosine zwitterion <-> 3-(4-hydroxyphenyl)pyruvate + L-glutamate in the intracellular. L-tyrosine:2-oxoglutarate aminotransferase (EC 2.6.1.1, 2.6.1.5, 2.6.1.57, 2.6.1.9), encoded by Sden_1750 or Sden_1616 or Sden_1668.
- H(+) + H2O + dioxygen + L-tyrosine zwitterion <-> H(+) + NH4(+) + 3-(4-hydroxyphenyl)pyruvate + hydrogen peroxide in the intracellular. L-Tyrosine:oxygen oxidoreductase (deaminating) (EC 1.4.3.2), encoded by Sden_1616 or Sden_1668 or Sden_1750.
- pyruvate + L-tyrosine zwitterion <-> 3-(4-hydroxyphenyl)pyruvate + L-alanine zwitterion in the intracellular. L-tyrosine:pyruvate aminotransferase (EC 2.6.1.58), encoded by Sden_1616 or Sden_1668 or Sden_1750.
- (3E)-5-oxopent-3-ene-1,2,5-tricarboxylate <-> 5-Carboxy-2-oxohept-3-enedioate in the intracellular. 5-Carboxymethyl-2-hydroxymuconate delta2,delta4-2-oxo,delta3-isomerase (EC 5.3.3.10), encoded by Sden_1896.
- 4-maleylacetoacetate <-> 4-fumarylacetoacetate(2-) in the intracellular. 4-Maleylacetoacetate cis-trans-isomerase (EC 5.2.1.2), encoded by MetaCyc_GHKQ_2692_MONOMER.
- H2O + 4-fumarylacetoacetate(2-) <-> H(+) + acetoacetate + fumarate(2-) in the intracellular. 4-fumarylacetoacetate fumarylhydrolase (EC 3.7.1.2), encoded by Sden_2592 or MetaCyc_GHKQ_2693_MONOMER or MetaCyc_GHKQ_2738_MONOMER.

Genes: Sden_2163, MetaCyc_GHKQ_2239_MONOMER, Sden_0909, MetaCyc_GHKQ_941_MONOMER, Sden_2000, Sden_2578, Sden_3767, MetaCyc_GHKQ_2073_MONOMER, Sden_2591, Sden_2162, MetaCyc_GHKQ_2238_MONOMER, Sden_1750, Sden_1616, Sden_1668, Sden_1896, Sden_0585, Sden_2592, MetaCyc_GHKQ_2693_MONOMER, MetaCyc_GHKQ_2738_MONOMER, MetaCyc_GHKQ_2692_MONOMER, MetaCyc_GHKQ_2417_MONOMER, MetaCyc_GHKQ_3143_MONOMER